Membrane Lipid Metabolism in an organism or community that the file does not name
Subsystem of model_PCC7942_SER_SOLARIS (yazid-hoblos/SOLARIS), a genome-scale metabolic model of an organism or community that the file does not name. It holds 5 reactions and 7 genes.
The model file names no subsystems; reactions are grouped by the subsystem or pathway that their identifiers have in BiGG, VMH, KEGG or MetaCyc, so a group may be only a fragment of its pathway.

1. Acetyl-CoA carboxylase (ACCOAC), EC 6.4.1.2
   Acetyl-CoA + ATP + Bicarbonate → ADP + H+ + Malonyl CoA + Phosphate  (cytosol)
   Genes: SYNPCC7942_RS07060 and SYNPCC7942_RS08145 and SYNPCC7942_RS09925 and SYNPCC7942_RS13030

2. Malonyl-CoA-ACP transacylase (MCOATA), EC 2.3.1.85, 2.3.1.86, 2.3.1.0, 2.3.1.39, 2.3.1.-
   Acyl carrier protein + Malonyl CoA → CoA + Malonyl-[acyl-carrier protein]  (cytosol)
   Genes: SYNPCC7942_RS07450

3. Beta-ketoacyl-ACP synthase (KAS14), EC 2.3.1.180, 2.3.1.85, 2.3.1.86, 2.3.1.179, 2.3.1.-, 2.3.1.41
   Acetyl-ACP + H+ + Malonyl-[acyl-carrier protein] → Acyl carrier protein + Acetoacetyl-ACP + CO2  (cytosol)
   Genes: SYNPCC7942_RS02730

4. Acetyl-CoA ACP transacylase (ACOATA), EC 2.3.1.180, 2.3.1.85, 2.3.1.86, 2.3.1.179, 2.3.1.-, 2.3.1.38, 2.3.1.41
   Acyl carrier protein + Acetyl-CoA → Acetyl-ACP + CoA  (cytosol)
   Genes: SYNPCC7942_RS07445

5. Beta-ketoacyl-ACP synthase (2) (KAS15), EC 2.3.1.180
   Acetyl-CoA + H+ + Malonyl-[acyl-carrier protein] → Acetoacetyl-ACP + CO2 + CoA  (cytosol)
   Genes: SYNPCC7942_RS07445

Genes: SYNPCC7942_RS07445, SYNPCC7942_RS02730, SYNPCC7942_RS07450, SYNPCC7942_RS07060, SYNPCC7942_RS08145, SYNPCC7942_RS09925, SYNPCC7942_RS13030